HS (PaulineGHG/aucomana): fatty acid beta-oxidation II (peroxisome)
Organism: an organism or community that the file does not name
4 reactions and 12 genes.

reaction | equation | compartment | EC | gene rule | PMID
ACYLCOASYN-RXN: 2,3,4-saturated fatty acyl-CoA synthetase | a 2,3,4-saturated fatty acid + CoA + ATP -> a 2,3,4-saturated fatty acyl CoA + diphosphate + AMP | cytosol | - | (EcHS_A1893) or (EcHS_A2741) | -
ENOYL-COA-HYDRAT-RXN: enoyl-CoA hydratase | a (2E)-2-enoyl-CoA + H2O -> a 2,3,4-saturated (3S)-3-hydroxyacyl-CoA | cytosol | - | (EcHS_A1481) or (EcHS_A1480) or (EcHS_A2492) or (EcHS_A4069) or (EcHS_A4452) | -
OHACYL-COA-DEHYDROG-RXN: fatty oxidation complex, alpha subunit FadJ | a 2,3,4-saturated (3S)-3-hydroxyacyl-CoA + NAD+ -> NADH + a 2,3,4-saturated 3-oxoacyl-CoA + H+ | cytosol | - | (EcHS_A2492) or (EcHS_A4069) or (EcHS_A1482) | -
KETOACYLCOATHIOL-RXN: beta-ketoadipyl CoA thiolase | CoA + a 2,3,4-saturated 3-oxoacyl-CoA -> a 2,3,4-saturated fatty acyl CoA + acetyl-CoA | cytosol | - | (EcHS_A4068) or (EcHS_A1484) or (EcHS_A2493) or (EcHS_A2365) | -

Genes: EcHS_A1893, EcHS_A2741, EcHS_A1481, EcHS_A1480, EcHS_A2492, EcHS_A4069, EcHS_A4452, EcHS_A4068, EcHS_A1484, EcHS_A2493, EcHS_A2365, EcHS_A1482